Glycine, serine and threonine metabolism in Listeria monocytogenes SLCC7179
Subsystem of Path2Models BMID000000142397, a genome-scale metabolic model of Listeria monocytogenes SLCC7179. It holds 19 reactions and 32 genes.
The model assigns no subsystems; reactions are grouped by the KEGG pathway of their KEGG reaction, so a group may be only a fragment of its pathway. Arrows are two-way because the pipeline did not curate directions.

- ATP + L-aspartate(1-) <=> 4-phosphonato-L-aspartic acid(2-) + ADP in the intracellular. ATP:L-aspartate 4-phosphotransferase (EC 2.7.2.4), encoded by LMOSLCC7179_1202 or LMOSLCC7179_1408 or LMOSLCC7179_2289. KEGG R00480.
- H(+) + 4-phosphonato-L-aspartic acid(2-) + NADPH <=> L-aspartate 4-semialdehyde + NADP(+) + phosphate in the intracellular. L-Aspartate-4-semialdehyde:NADP+ oxidoreductase (phosphorylating) (EC 1.2.1.11), encoded by LMOSLCC7179_1409. KEGG R02291.
- H(+) + NADH(2-) + L-aspartate 4-semialdehyde <=> L-homoserine zwitterion + NAD(+) in the intracellular. L-Homoserine:NAD+ oxidoreductase (EC 1.1.1.3), encoded by LMOSLCC7179_2459. KEGG R01773.
- H(+) + O-phosphonato-L-homoserine(2-) + ADP <=> ATP + L-homoserine zwitterion in the intracellular. ATP:L-homoserine O-phosphotransferase (EC 2.7.1.39), encoded by LMOSLCC7179_2457. KEGG R01771.
- H(+) + L-aspartate 4-semialdehyde + NADPH <=> L-homoserine zwitterion + NADP(+) in the intracellular. L-homoserine:NADP+ oxidoreductase (EC 1.1.1.3), encoded by LMOSLCC7179_2459. KEGG R01775.
- H(+) + NADH(2-) + 3-phospho-hydroxypyruvate <=> 3-phospho-D-glycerate + NAD(+) in the intracellular. 3-Phospho-D-glycerate:NAD+ 2-oxidoreductase (EC 1.1.1.95), encoded by LMOSLCC7179_2794. KEGG R01513.
- 3-phospho-D-glycerate <=> 2-phospho-D-glycerate in the intracellular. 2-Phospho-D-glycerate 2,3-phosphomutase (EC 5.4.2.1, 5.4.2.4), encoded by LMOSLCC7179_0260 or LMOSLCC7179_0492 or LMOSLCC7179_0532 or LMOSLCC7179_0533 or LMOSLCC7179_0887 or LMOSLCC7179_1211 or LMOSLCC7179_2183 or LMOSLCC7179_2367. KEGG R01518.
- H(+) + 3-phospho-D-glycerate + ADP <=> D-glycerate + ATP in the intracellular. ATP:(R)-glycerate 3-phosphotransferase (EC 2.7.1.31), encoded by LMOSLCC7179_2708 or LMOSLCC7179_2802. KEGG R01514.
- H(+) + NADH(2-) + lipoylprotein <=> dihydrolipoylprotein + NAD(+) in the intracellular. dihydrolipoylprotein:NAD+ oxidoreductase (EC 1.8.1.4), encoded by LMOSLCC7179_1036 or LMOSLCC7179_1341. KEGG R03815.
- NH4(+) + dihydrolipoylprotein + (6R)-5,10-methylenetetrahydrofolate <=> (6S)-5,6,7,8-tetrahydrofolate + S(8)-aminomethyldihydrolipoylprotein in the intracellular. S-aminomethyldihydrolipoylprotein:(6S)-tetrahydrofolate aminomethyltransferase (ammonia-forming) (EC 2.1.2.10), encoded by LMOSLCC7179_1318 or LMOSLCC7179_2451. KEGG R04125.
- CO(2) + S(8)-aminomethyldihydrolipoylprotein <=> glycine + lipoylprotein in the intracellular. glycine:lipoylprotein oxidoreductase (decarboxylating and acceptor-aminomethylating) (EC 1.4.4.2), encoded by LMOSLCC7179_1319 or LMOSLCC7179_1320. KEGG R03425.
- (6R)-5,10-methylenetetrahydrofolate + H2O + glycine <=> L-serine + (6S)-5,6,7,8-tetrahydrofolate in the intracellular. 5,10-Methylenetetrahydrofolate:glycine hydroxymethyltransferase (EC 2.1.2.1), encoded by LMOSLCC7179_2451 or LMOSLCC7179_1318. KEGG R00945.
- NH4(+) + pyruvate <=> L-serine in the intracellular. L-serine ammonia-lyase (EC 4.2.1.13, 4.3.1.15, 4.3.1.17, 4.3.1.19), encoded by LMOSLCC7179_1785 or LMOSLCC7179_1786 or LMOSLCC7179_1963. KEGG R00220.
- H2O + D-glyceraldehyde 3-phosphate + L-tryptophan zwitterion <=> L-serine + (1S,2R)-1-C-(indol-3-yl)glycerol 3-phosphate(2-) in the intracellular. L-serine hydro-lyase [adding 1-C-(indol-3-yl)glycerol 3-phosphate; L-tryptophan and glyceraldehyde-3-phosphate-forming] (EC 4.2.1.20), encoded by LMOSLCC7179_1601 or LMOSLCC7179_1602. KEGG R02722.
- L-serine + glyoxylate <=> glycine + 3-hydroxypyruvate in the intracellular. L-Serine:glyoxylate aminotransferase (EC 2.6.1.45), encoded by LMOSLCC7179_2451. KEGG R00588.
- 2-oxoglutarate + O-phospho-L-serine <=> 3-phospho-hydroxypyruvate + L-glutamate in the intracellular. 3-Phosphoserine:2-oxoglutarate aminotransferase (EC 2.6.1.52), encoded by LMOSLCC7179_2795. KEGG R04173.
- NH4(+) + 2-oxobutanoate <=> L-threonine zwitterion in the intracellular. L-threonine ammonia-lyase (2-oxobutanoate-forming) (EC 4.3.1.19), encoded by LMOSLCC7179_1963. KEGG R00996.
- O-phosphonato-L-homoserine(2-) + H2O <=> L-threonine zwitterion + phosphate in the intracellular. O-phospho-L-homoserine phosphate-lyase (adding water;L-threonine-forming) (EC 4.2.3.1, 4.2.99.2), encoded by LMOSLCC7179_2458. KEGG R01466.
- homocysteine zwitterion + betaine <=> N,N-dimethylglycine zwitterion + L-methionine zwitterion in the intracellular. Trimethylaminoacetate:L-homosysteine S-methyltransferase (EC 2.1.1.5), encoded by LMOSLCC7179_1651 or LMOSLCC7179_1654. KEGG R02821.